Pathway: Pyruvate metabolism - Mycobacterium intracellulare subsp. intracellulare
KEGG pathway mid00620
Organism: Mycobacterium intracellulare subsp. intracellulare (Prokaryotes > Bacteria > Actinomycetota > Mycobacterium)
Derived from the reference map by orthology, which does not show that the pathway is active here.
Class: Metabolism > Carbohydrate metabolism

## Pyruvate oxidation, pyruvate => acetyl-CoA (module M00307, complete in this genome)
1. Pyruvate + Thiamin diphosphate => 2-(alpha-Hydroxyethyl)thiamine diphosphate. Pyruvate + Thiamin diphosphate <=> 2-(alpha-Hydroxyethyl)thiamine diphosphate + CO2 (R00014, EC 1.2.4.1). Catalysed by pyruvate dehydrogenase E1 component: MIP_00160, MIP_03084.
2. 2-(alpha-Hydroxyethyl)thiamine diphosphate + Enzyme N6-(lipoyl)lysine <=> [Dihydrolipoyllysine-residue acetyltransferase] S-acetyldihydrolipoyllysine + Thiamin diphosphate (R03270, EC 1.2.4.1). Catalysed by pyruvate dehydrogenase E1 component: MIP_00160, MIP_03084.
3. [Dihydrolipoyllysine-residue acetyltransferase] S-acetyldihydrolipoyllysine <=> Acetyl-CoA + Enzyme N6-(dihydrolipoyl)lysine. Acetyl-CoA + Enzyme N6-(dihydrolipoyl)lysine <=> CoA + [Dihydrolipoyllysine-residue acetyltransferase] S-acetyldihydrolipoyllysine (R02569, EC 2.3.1.12). Catalysed by pyruvate dehydrogenase E2 component (dihydrolipoyllysine-residue acetyltransferase): MIP_00182, MIP_03148.
  Alternative to steps 1-3: Pyruvate => Acetyl-CoA. Pyruvate + CoA + NAD+ <=> Acetyl-CoA + CO2 + NADH + H+ (R00209, EC 1.2.1.104). Catalysed by pyruvate dehydrogenase E1 component: MIP_00160, MIP_03084; dihydrolipoyl dehydrogenase: MIP_06940; pyruvate dehydrogenase E2 component (dihydrolipoyllysine-residue acetyltransferase): MIP_00182, MIP_03148. Alternatively: 2 Reduced ferredoxin + Acetyl-CoA + CO2 + 2 H+ <=> 2 Oxidized ferredoxin + Pyruvate + CoA (R01196, EC 1.2.7.11). Catalysed by 2-oxoglutarate/2-oxoacid ferredoxin oxidoreductase subunit alpha: MIP_02511; 2-oxoglutarate/2-oxoacid ferredoxin oxidoreductase subunit beta: MIP_02513.
4. Enzyme N6-(dihydrolipoyl)lysine <=> Enzyme N6-(lipoyl)lysine. Enzyme N6-(dihydrolipoyl)lysine + NAD+ <=> Enzyme N6-(lipoyl)lysine + NADH + H+ (R07618, EC 1.8.1.4). Catalysed by dihydrolipoyl dehydrogenase: MIP_06940.

## Phosphate acetyltransferase-acetate kinase pathway, acetyl-CoA => acetate (module M00579, complete in this genome)
1. Acetyl-CoA <=> Acetyl phosphate. Acetyl-CoA + Orthophosphate <=> CoA + Acetyl phosphate (R00230, EC 2.3.1.8). Catalysed by phosphate acetyltransferase: MIP_07068.
2. Acetyl phosphate <=> Acetate. ATP + Acetate <=> ADP + Acetyl phosphate (R00315, EC 2.7.2.1). Catalysed by acetate kinase: MIP_07066.

## CAM (Crassulacean acid metabolism), dark (module M00168, complete in this genome)
1. Phosphoenolpyruvate + CO2 => Oxaloacetate. Orthophosphate + Oxaloacetate <=> H2O + Phosphoenolpyruvate + CO2 (R00345, EC 4.1.1.31). Catalysed by phosphoenolpyruvate carboxylase: MIP_04787.
2. Oxaloacetate <=> (S)-Malate. (S)-Malate + NAD+ <=> Oxaloacetate + NADH + H+ (R00342, EC 1.1.1.37). Catalysed by malate dehydrogenase: MIP_02041.

## Further reactions
  Pyruvate <=> Phosphoenolpyruvate. ATP + Pyruvate + Orthophosphate <=> AMP + Phosphoenolpyruvate + Diphosphate (R00206, EC 2.7.9.1). Catalysed by pyruvate, orthophosphate dikinase: MIP_01855, MIP_00300.
  Pyruvate <=> Phosphoenolpyruvate. ATP + Pyruvate + H2O <=> AMP + Phosphoenolpyruvate + Orthophosphate (R00199, EC 2.7.9.2). Catalysed by pyruvate, water dikinase: MIP_00303.
  Phosphoenolpyruvate => Pyruvate. ATP + Pyruvate <=> ADP + Phosphoenolpyruvate (R00200, EC 2.7.1.40). Catalysed by pyruvate kinase: MIP_04451.
  Acetyl phosphate => Acetate. Acetyl phosphate + H2O <=> Acetate + Orthophosphate (R00317, EC 3.6.1.7). Catalysed by acylphosphatase: MIP_05470.
  Acetate <=> Acetyl adenylate. ATP + Acetate <=> Diphosphate + Acetyl adenylate (R00316, EC 6.2.1.1). Catalysed by acetyl-CoA synthetase: MIP_00812.
  Acetyl adenylate <=> Acetyl-CoA. Acetyl adenylate + CoA <=> AMP + Acetyl-CoA (R00236, EC 6.2.1.1). Catalysed by acetyl-CoA synthetase: MIP_00812.
  Acetyl-CoA => Acetoacetyl-CoA. 2 Acetyl-CoA <=> CoA + Acetoacetyl-CoA (R00238, EC 2.3.1.9). Catalysed by acetyl-CoA C-acetyltransferase: MIP_00213, MIP_00215, MIP_05710, MIP_01780, MIP_07297, MIP_00959, MIP_00974, MIP_01002, MIP_01433, MIP_02216, MIP_02256, MIP_01569, MIP_01517, MIP_00318, MIP_03985, MIP_03750, MIP_02295.
  Acetyl-CoA => (S)-Malate. (S)-Malate + CoA <=> Acetyl-CoA + H2O + Glyoxylate (R00472, EC 2.3.3.9). Catalysed by malate synthase: MIP_03936.
  (S)-Malate <=> Pyruvate. (S)-Malate + NAD+ <=> Pyruvate + CO2 + NADH + H+ (R00214, EC 1.1.1.38). Catalysed by malate dehydrogenase (oxaloacetate-decarboxylating): MIP_02043, MIP_02791.
  Pyruvate => Oxaloacetate. ATP + Pyruvate + HCO3- <=> ADP + Orthophosphate + Oxaloacetate (R00344, EC 6.4.1.1). Catalysed by pyruvate carboxylase: MIP_00655.
  Pyruvate => Acetate. Pyruvate + Ubiquinone + H2O <=> Acetate + Ubiquinol + CO2 (R03145, EC 1.2.5.1). Catalysed by pyruvate dehydrogenase (quinone): MIP_05943.
  Acetyl-CoA => Malonyl-CoA. ATP + Acetyl-CoA + HCO3- <=> ADP + Orthophosphate + Malonyl-CoA (R00742, EC 6.4.1.2). Catalysed by acetyl-CoA/propionyl-CoA/long-chain acyl-CoA carboxylase, biotin carboxylase, biotin carboxyl carrier protein: MIP_06207; acetyl-CoA/propionyl-CoA carboxylase carboxyl transferase subunit: MIP_03075.
  Acetyl-CoA => alpha-Isopropylmalate. alpha-Isopropylmalate + CoA <=> Acetyl-CoA + 3-Methyl-2-oxobutanoic acid + H2O (R01213, EC 2.3.3.13). Catalysed by 2-isopropylmalate synthase: MIP_00721.
  Phosphoenolpyruvate => Pyruvate. Nucleoside triphosphate + Pyruvate <=> NDP + Phosphoenolpyruvate (R02320, EC 2.7.1.40). Catalysed by pyruvate kinase: MIP_04451.
  Oxaloacetate <=> Phosphoenolpyruvate. GTP + Oxaloacetate <=> GDP + Phosphoenolpyruvate + CO2 (R00431, EC 4.1.1.32). Catalysed by phosphoenolpyruvate carboxykinase (GTP): MIP_07395.
  Oxaloacetate <=> Phosphoenolpyruvate. ITP + Oxaloacetate <=> IDP + Phosphoenolpyruvate + CO2 (R00726, EC 4.1.1.32). Catalysed by phosphoenolpyruvate carboxykinase (GTP): MIP_07395.
  (S)-Malate <=> Fumarate. (S)-Malate <=> Fumarate + H2O (R01082, EC 4.2.1.2). Catalysed by fumarate hydratase, class II: MIP_01814.
  (S)-Malate <=> Oxaloacetate. (S)-Malate + FAD <=> Oxaloacetate + FADH2 (R01257, EC 1.1.5.4). Catalysed by malate dehydrogenase (quinone): MIP_05319.
  (S)-Lactate => Pyruvate. (S)-Lactate + 2 Ferricytochrome c <=> Pyruvate + 2 Ferrocytochrome c + 2 H+ (R00196, EC 1.1.2.3). Catalysed by L-lactate dehydrogenase (cytochrome): MIP_04000.
  (S)-Lactate => Acetate. (S)-Lactate + Oxygen <=> Acetate + CO2 + H2O (R00319, EC 1.13.12.4). Catalysed by lactate 2-monooxygenase: MIP_06345, MIP_05418.
  Ethanol <=> Acetaldehyde. Ethanol + NADP+ <=> Acetaldehyde + NADPH + H+ (R00746, EC 1.1.1.2). Catalysed by alcohol dehydrogenase (NADP+): MIP_05665.
  Acetaldehyde <=> Acetyl-CoA. Acetaldehyde + CoA + NAD+ <=> Acetyl-CoA + NADH + H+ (R00228, EC 1.2.1.10). Catalysed by acetaldehyde dehydrogenase: MIP_00990.
  Acetaldehyde <=> Acetate. Acetaldehyde + NAD+ + H2O <=> Acetate + NADH + H+ (R00710, EC 1.2.1.3). Catalysed by aldehyde dehydrogenase (NAD+): MIP_07359, MIP_07531, MIP_01087, MIP_00227, MIP_07612, MIP_05100, MIP_02677, MIP_01892, MIP_01987, MIP_01378, MIP_02362.
  Acetaldehyde <=> Acetate. Acetaldehyde + NADP+ + H2O <=> Acetate + NADPH + H+ (R00711, EC 1.2.1.-). Catalysed by aldehyde dehydrogenase: MIP_06946.
  Ethanol <=> Acetaldehyde. Ethanol + NAD+ <=> Acetaldehyde + NADH + H+ (R00754, EC 1.1.1.1). Catalysed by S-(hydroxymethyl)glutathione dehydrogenase / alcohol dehydrogenase: MIP_02946, MIP_01078; alcohol dehydrogenase, propanol-preferring: MIP_03973.
  (R)-S-Lactoylglutathione => (R)-Lactate. (R)-S-Lactoylglutathione + H2O <=> Glutathione + (R)-Lactate (R01736, EC 3.1.2.6). Catalysed by hydroxyacylglutathione hydrolase: MIP_04953.
  (R)-S-Lactoylglutathione <=> Methylglyoxal. (R)-S-Lactoylglutathione <=> Glutathione + Methylglyoxal (R02530, EC 4.4.1.5). Catalysed by lactoylglutathione lyase: MIP_05458, MIP_03025.

## Modules complete in this genome
  Phosphate acetyltransferase-acetate kinase pathway, acetyl-CoA => acetate (M00579)
  CAM (Crassulacean acid metabolism), dark (M00168)
  Pyruvate oxidation, pyruvate => acetyl-CoA (M00307)
